Metabolic pathways - Staphylococcus aureus subsp. aureus USA300_FPR3757 (CA-MRSA) (part 4 of 6)
KEGG pathway saa01100
Organism: Staphylococcus aureus subsp. aureus USA300_FPR3757 (CA-MRSA) (Prokaryotes > Bacteria > Bacilli > Staphylococcus)
Projected from a reference pathway through KEGG orthologs, so not all of it need apply to this organism.

Isoleucine biosynthesis, pyruvate => 2-oxobutanoate (module M00535, partly present)
(4) D-erythro-3-Methylmalate <=> 2-Oxobutanoate. 2-Oxobutanoate + CO2 + NADH + H+ <=> D-erythro-3-Methylmalate + NAD+ (R00994, EC 1.1.1.85). Catalysed by 3-isopropylmalate dehydrogenase: leuB.

Assimilatory nitrate reduction, nitrate => ammonia (module M00531, partly present)
(1) Nitrate <=> Nitrite. Nitrite + Acceptor + H2O <=> Nitrate + Reduced acceptor (R00798, EC 1.7.99.-). Catalysed by nitrate reductase / nitrite oxidoreductase, alpha subunit: SAUSA300_2343; nitrate reductase / nitrite oxidoreductase, beta subunit: narH (SAUSA300_2342); nitrate reductase gamma subunit: narI (SAUSA300_2340).
(2) Nitrite <=> Ammonia. Ammonia + 3 NAD+ + 2 H2O <=> Nitrite + 3 NADH + 3 H+ (R00787, EC 1.7.1.4). Catalysed by nitrite reductase [NAD(P)H] small subunit: nirD (SAUSA300_2345); nitrite reductase [NAD(P)H] large subunit: nirB (SAUSA300_2346). Alternatively: Ammonia + 3 NADP+ + 2 H2O <=> Nitrite + 3 NADPH + 3 H+ (R00789, EC 1.7.1.4). Catalysed by nitrite reductase [NAD(P)H] small subunit: nirD; nitrite reductase [NAD(P)H] large subunit: nirB.

Acylglycerol degradation (module M00098, partly present)
(1) Triacylglycerol <=> 1,2-Diacyl-sn-glycerol. Triacylglycerol + H2O <=> 1,2-Diacyl-sn-glycerol + Fatty acid (R02250, EC 3.1.1.3). Catalysed by triacylglycerol lipase: SAUSA300_0320, lip (SAUSA300_2603).
(2) 1,2-Diacyl-sn-glycerol <=> 1-Acylglycerol. 1,2-Diacyl-sn-glycerol + H2O <=> 1-Acylglycerol + Fatty acid (R02687, EC 3.1.1.3). Catalysed by triacylglycerol lipase: SAUSA300_0320, lip.
(3) 1-Acylglycerol <=> Glycerol. Reaction R01351. No gene is listed for this step.

Galactose degradation, Leloir pathway, galactose => alpha-D-glucose-1P (module M00632, partly present)
(1) D-Galactose <=> alpha-D-Galactose (R10619, EC 5.1.3.3). Catalysed by aldose 1-epimerase: galM (SAUSA300_2285).
(2) alpha-D-Galactose <=> alpha-D-Galactose 1-phosphate. Reaction R01092. No gene is listed for this step.
(3) alpha-D-Galactose 1-phosphate + UDP-glucose <=> UDP-alpha-D-galactose + D-Glucose 1-phosphate. Reaction R00955. No gene is listed for this step.
(4) UDP-alpha-D-galactose <=> UDP-glucose. UDP-glucose <=> UDP-alpha-D-galactose (R00291, EC 5.1.3.2). Catalysed by UDP-glucose 4-epimerase: SAUSA300_0130.

Further reactions
(S)-3-Hydroxyhexadecanoyl-CoA <=> 3-Oxopalmitoyl-CoA. (S)-3-Hydroxyhexadecanoyl-CoA + NAD+ <=> 3-Oxopalmitoyl-CoA + NADH + H+ (R04737, EC 1.1.1.35). Catalysed by 3-hydroxyacyl-CoA dehydrogenase: SAUSA300_0226.
3-Oxopalmitoyl-CoA <=> Tetradecanoyl-CoA + Acetyl-CoA. Tetradecanoyl-CoA + Acetyl-CoA <=> CoA + 3-Oxopalmitoyl-CoA (R03991, EC 2.3.1.16). Catalysed by acetyl-CoA acyltransferase: SAUSA300_0225.
(S)-3-Hydroxytetradecanoyl-CoA <=> 3-Oxotetradecanoyl-CoA. (S)-3-Hydroxytetradecanoyl-CoA + NAD+ <=> 3-Oxotetradecanoyl-CoA + NADH (R04739, EC 1.1.1.35). Catalysed by 3-hydroxyacyl-CoA dehydrogenase: SAUSA300_0226.
3-Oxotetradecanoyl-CoA <=> Lauroyl-CoA + Acetyl-CoA. Lauroyl-CoA + Acetyl-CoA <=> CoA + 3-Oxotetradecanoyl-CoA (R03858, EC 2.3.1.16). Catalysed by acetyl-CoA acyltransferase: SAUSA300_0225.
(S)-3-Hydroxydodecanoyl-CoA <=> 3-Oxododecanoyl-CoA. (S)-3-Hydroxydodecanoyl-CoA + NAD+ <=> 3-Oxododecanoyl-CoA + NADH + H+ (R04741, EC 1.1.1.35). Catalysed by 3-hydroxyacyl-CoA dehydrogenase: SAUSA300_0226.
3-Oxododecanoyl-CoA <=> Decanoyl-CoA + Acetyl-CoA. Decanoyl-CoA + Acetyl-CoA <=> CoA + 3-Oxododecanoyl-CoA (R04742, EC 2.3.1.16). Catalysed by acetyl-CoA acyltransferase: SAUSA300_0225.
(S)-Hydroxydecanoyl-CoA <=> 3-Oxodecanoyl-CoA. (S)-Hydroxydecanoyl-CoA + NAD+ <=> 3-Oxodecanoyl-CoA + NADH + H+ (R04743, EC 1.1.1.35). Catalysed by 3-hydroxyacyl-CoA dehydrogenase: SAUSA300_0226.
3-Oxodecanoyl-CoA <=> Octanoyl-CoA + Acetyl-CoA. Octanoyl-CoA + Acetyl-CoA <=> CoA + 3-Oxodecanoyl-CoA (R03778, EC 2.3.1.16). Catalysed by acetyl-CoA acyltransferase: SAUSA300_0225.
(S)-3-Hydroxyoctanoyl-CoA <=> 3-Oxooctanoyl-CoA. (S)-3-Hydroxyoctanoyl-CoA + NAD+ <=> 3-Oxooctanoyl-CoA + NADH + H+ (R04745, EC 1.1.1.35). Catalysed by 3-hydroxyacyl-CoA dehydrogenase: SAUSA300_0226.
3-Oxooctanoyl-CoA <=> Hexanoyl-CoA + Acetyl-CoA. Hexanoyl-CoA + Acetyl-CoA <=> CoA + 3-Oxooctanoyl-CoA (R04747, EC 2.3.1.16). Catalysed by acetyl-CoA acyltransferase: SAUSA300_0225.
(S)-Hydroxyhexanoyl-CoA <=> 3-Oxohexanoyl-CoA. (S)-Hydroxyhexanoyl-CoA + NAD+ <=> 3-Oxohexanoyl-CoA + NADH + H+ (R04748, EC 1.1.1.35). Catalysed by 3-hydroxyacyl-CoA dehydrogenase: SAUSA300_0226.
3-Oxohexanoyl-CoA <=> Butanoyl-CoA + Acetyl-CoA. Acetyl-CoA + Butanoyl-CoA <=> CoA + 3-Oxohexanoyl-CoA (R01177, EC 2.3.1.16, 2.3.1.9). Catalysed by acetyl-CoA C-acetyltransferase: SAUSA300_0355, vraB; acetyl-CoA acyltransferase: SAUSA300_0225.
(S)-3-Hydroxybutanoyl-CoA <=> Acetoacetyl-CoA. (S)-3-Hydroxybutanoyl-CoA + NAD+ <=> Acetoacetyl-CoA + NADH + H+ (R01975, EC 1.1.1.35). Catalysed by 3-hydroxyacyl-CoA dehydrogenase: SAUSA300_0226.
Propenoyl-CoA <=> Propanoyl-CoA. Propanoyl-CoA + NADP+ <=> Propenoyl-CoA + NADPH + H+ (R00919, EC 1.3.1.-). Catalysed by acrylyl-CoA reductase (NADPH): SAUSA300_2317.
Catechol <=> 2-Hydroxymuconate semialdehyde. Catechol + Oxygen <=> 2-Hydroxymuconate semialdehyde (R00816, EC 1.13.11.2). Catalysed by catechol 2,3-dioxygenase: SAUSA300_1088, SAUSA300_2461.
2-Hydroxymuconate <=> gamma-Oxalocrotonate (R03966, EC 5.3.2.6). Catalysed by 4-oxalocrotonate tautomerase: SAUSA300_1258.
Acetaldehyde <=> Acetyl-CoA. Acetaldehyde + CoA + NAD+ <=> Acetyl-CoA + NADH + H+ (R00228, EC 1.2.1.10). Catalysed by acetaldehyde dehydrogenase / alcohol dehydrogenase: adhE (SAUSA300_0151).
4-Methylcatechol <=> 2-Hydroxy-5-methyl-cis,cis-muconic semialdehyde. 4-Methylcatechol + Oxygen <=> 2-Hydroxy-5-methyl-cis,cis-muconic semialdehyde (R05295, EC 1.13.11.2). Catalysed by catechol 2,3-dioxygenase: SAUSA300_1088, SAUSA300_2461.
2-Hydroxy-5-methyl-cis,cis-muconate <=> 2-Oxo-5-methyl-cis-muconate (R05389, EC 5.3.2.6). Catalysed by 4-oxalocrotonate tautomerase: SAUSA300_1258.
3-Oxo-OPC8-CoA <=> OPC6-CoA. OPC6-CoA + Acetyl-CoA <=> CoA + 3-Oxo-OPC8-CoA (R07891, EC 2.3.1.16). Catalysed by acetyl-CoA acyltransferase: SAUSA300_0225.
3-Oxo-OPC6-CoA <=> OPC4-CoA. OPC4-CoA + Acetyl-CoA <=> CoA + 3-Oxo-OPC6-CoA (R07895, EC 2.3.1.16). Catalysed by acetyl-CoA acyltransferase: SAUSA300_0225.
3-Oxo-OPC4-CoA <=> (+)-7-Isojasmonic acid CoA. (+)-7-Isojasmonic acid CoA + Acetyl-CoA <=> CoA + 3-Oxo-OPC4-CoA (R07899, EC 2.3.1.16). Catalysed by acetyl-CoA acyltransferase: SAUSA300_0225.
Pyruvate <=> Oxaloacetate. ATP + Pyruvate + HCO3- <=> ADP + Orthophosphate + Oxaloacetate (R00344, EC 6.4.1.1). Catalysed by pyruvate carboxylase: pyc (SAUSA300_1014).
2-Oxoglutarate <=> L-Glutamate. L-Glutamate + NADP+ + H2O <=> 2-Oxoglutarate + Ammonia + NADPH + H+ (R00248, EC 1.4.1.13). Catalysed by glutamate synthase (NADPH) large chain: gltB (SAUSA300_0445); glutamate synthase (NADPH) small chain: gltD (SAUSA300_0446).
D-Erythrose 4-phosphate + Glycerone phosphate <=> Sedoheptulose 1,7-bisphosphate. Sedoheptulose 1,7-bisphosphate <=> Glycerone phosphate + D-Erythrose 4-phosphate (R01829, EC 4.1.2.13). Catalysed by fructose-bisphosphate aldolase, class I: SAUSA300_2540; fructose-bisphosphate aldolase, class II: fba.
5'-Methylthioadenosine <=> 5-Methylthio-D-ribose. 5'-Methylthioadenosine + H2O <=> Adenine + 5-Methylthio-D-ribose (R01401, EC 3.2.2.9). Catalysed by adenosylhomocysteine nucleosidase: mtnN.
5'-Methylthioadenosine <=> S-Methyl-5-thio-D-ribose 1-phosphate. 5'-Methylthioadenosine + Orthophosphate <=> Adenine + S-Methyl-5-thio-D-ribose 1-phosphate (R01402, EC 2.4.2.28). Catalysed by purine-nucleoside/S-methyl-5'-thioadenosine phosphorylase / adenosine deaminase: SAUSA300_1081.
CTP + D-Ribitol 5-phosphate <=> CDP-ribitol. CTP + D-Ribitol 5-phosphate <=> Diphosphate + CDP-ribitol (R02921, EC 2.7.7.40). Catalysed by D-ribitol-5-phosphate cytidylyltransferase: SAUSA300_0245, SAUSA300_0249.
Glutaryl-CoA <=> Crotonoyl-CoA. Glutaryl-CoA + Electron-transferring flavoprotein <=> Crotonoyl-CoA + Reduced electron-transferring flavoprotein + CO2 (R02488, EC 1.3.8.6). Catalysed by glutaryl-CoA dehydrogenase: fadD (SAUSA300_0227).
Hydroxypyruvate <=> D-Glycerate. D-Glycerate + NAD+ <=> Hydroxypyruvate + NADH + H+ (R01388, EC 1.1.1.26). Catalysed by glyoxylate reductase: SAUSA300_0834.
D-Glycerate <=> 2-Phospho-D-glycerate. D-Glycerate + ATP <=> 2-Phospho-D-glycerate + ADP (R08572, EC 2.7.1.165). Catalysed by glycerate 2-kinase: SAUSA300_0726, SAUSA300_2377.
2-Phosphoglycolate <=> Glycolate. 2-Phosphoglycolate + H2O <=> Glycolate + Orthophosphate (R01334, EC 3.1.3.18). Catalysed by phosphoglycolate phosphatase: SAUSA300_0540, SAUSA300_0557.
Uridine <=> alpha-D-Ribose 1-phosphate. Uridine + Orthophosphate <=> Uracil + alpha-D-Ribose 1-phosphate (R01876, EC 2.4.2.2). Catalysed by pyrimidine-nucleoside phosphorylase: pdp (SAUSA300_2089).
Guanosine <=> alpha-D-Ribose 1-phosphate. Guanosine + Orthophosphate <=> Guanine + alpha-D-Ribose 1-phosphate (R02147, EC 2.4.2.1). Catalysed by purine-nucleoside phosphorylase: deoD (SAUSA300_0138), deoD (SAUSA300_2091); purine-nucleoside/S-methyl-5'-thioadenosine phosphorylase / adenosine deaminase: SAUSA300_1081.
Adenylyl-[sulfur-carrier protein] <=> Thiocarboxy-[sulfur-carrier protein]. [Enzyme]-S-sulfanylcysteine + Adenylyl-[sulfur-carrier protein] + Reduced acceptor <=> AMP + Thiocarboxy-[sulfur-carrier protein] + [Enzyme]-cysteine + Acceptor (R07461, EC 2.8.1.4). Catalysed by tRNA uracil 4-sulfurtransferase: thiI (SAUSA300_1661).
4-Amino-5-hydroxymethyl-2-methylpyrimidine diphosphate + 2-(2-Carboxy-4-methylthiazol-5-yl)ethyl phosphate <=> Thiamin monophosphate. 4-Amino-5-hydroxymethyl-2-methylpyrimidine diphosphate + 2-(2-Carboxy-4-methylthiazol-5-yl)ethyl phosphate <=> Thiamin monophosphate + Diphosphate + CO2 (R10712, EC 2.5.1.3). Catalysed by thiamine-phosphate pyrophosphorylase: thiE.
2-Methoxy-6-all-trans-polyprenyl-1,4-benzoquinol <=> 5-Methoxy-2-methyl-3-(all-trans-polyprenyl)benzene-1,4-diol. S-Adenosyl-L-methionine + 2-Methoxy-6-all-trans-polyprenyl-1,4-benzoquinol <=> S-Adenosyl-L-homocysteine + 5-Methoxy-2-methyl-3-(all-trans-polyprenyl)benzene-1,4-diol (R09737, EC 2.1.1.201). Catalysed by demethylmenaquinone methyltransferase / 2-methoxy-6-polyprenyl-1,4-benzoquinol methylase: ubiE.
Xylitol <=> D-Xylulose. Xylitol + NAD+ <=> D-Xylulose + NADH + H+ (R01896, EC 1.1.1.14). Catalysed by L-iditol 2-dehydrogenase: gutB (SAUSA300_0242), SAUSA300_0244.
N-Succinyl-LL-2,6-diaminoheptanedioate <=> LL-2,6-Diaminoheptanedioate. N-Succinyl-LL-2,6-diaminoheptanedioate + H2O <=> Succinate + LL-2,6-Diaminoheptanedioate (R02734, EC 3.5.1.18). Catalysed by succinyl-diaminopimelate desuccinylase: SAUSA300_1697, SAUSA300_1976.
3-Oxoadipyl-CoA <=> Succinyl-CoA. Succinyl-CoA + Acetyl-CoA <=> CoA + 3-Oxoadipyl-CoA (R00829, EC 2.3.1.16). Catalysed by acetyl-CoA acyltransferase: SAUSA300_0225.
Nicotinate D-ribonucleotide <=> Deamino-NAD+. ATP + Nicotinate D-ribonucleotide <=> Diphosphate + Deamino-NAD+ (R03005, EC 2.7.7.18). Catalysed by nicotinate-nucleotide adenylyltransferase: nadD (SAUSA300_1553).
Deamino-NAD+ <=> NAD+. ATP + Deamino-NAD+ + Ammonia <=> AMP + Diphosphate + NAD+ (R00189, EC 6.3.1.5). Catalysed by NAD+ synthase: nadE (SAUSA300_1893).
L-Leucine <=> 4-Methyl-2-oxopentanoate. L-Leucine + 2-Oxoglutarate <=> 4-Methyl-2-oxopentanoate + L-Glutamate (R01090, EC 2.6.1.42). Catalysed by branched-chain amino acid aminotransferase: ilvE.
4-Methyl-2-oxopentanoate + Thiamin diphosphate <=> 3-Methyl-1-hydroxybutyl-ThPP + CO2 (R07601, EC 1.2.4.4). Catalysed by 2-oxoisovalerate dehydrogenase E1 component subunit alpha: SAUSA300_1466; 2-oxoisovalerate dehydrogenase E1 component subunit beta: SAUSA300_1465.
3-Methyl-1-hydroxybutyl-ThPP + Enzyme N6-(lipoyl)lysine <=> [Dihydrolipoyllysine-residue (2-methylpropanoyl)transferase] S-(3-methylbutanoyl)dihydrolipoyllysine + Thiamin diphosphate (R07602, EC 1.2.4.4). Catalysed by 2-oxoisovalerate dehydrogenase E1 component subunit alpha: SAUSA300_1466; 2-oxoisovalerate dehydrogenase E1 component subunit beta: SAUSA300_1465.
[Dihydrolipoyllysine-residue (2-methylpropanoyl)transferase] S-(3-methylbutanoyl)dihydrolipoyllysine <=> 3-Methylbutanoyl-CoA + Enzyme N6-(dihydrolipoyl)lysine. 3-Methylbutanoyl-CoA + Enzyme N6-(dihydrolipoyl)lysine <=> CoA + [Dihydrolipoyllysine-residue (2-methylpropanoyl)transferase] S-(3-methylbutanoyl)dihydrolipoyllysine (R04097, EC 2.3.1.168). Catalysed by 2-oxoisovalerate dehydrogenase E2 component (dihydrolipoyl transacylase): SAUSA300_1464.
D-Fructose 6-phosphate <=> D-Mannose 6-phosphate. D-Mannose 6-phosphate <=> D-Fructose 6-phosphate (R00772, EC 5.3.1.8). Catalysed by mannose-6-phosphate isomerase: manA (SAUSA300_2096), manA (SAUSA300_2577).
4-(Cytidine 5'-diphospho)-2-C-methyl-D-erythritol <=> 2-Phospho-4-(cytidine 5'-diphospho)-2-C-methyl-D-erythritol. 4-(Cytidine 5'-diphospho)-2-C-methyl-D-erythritol + ATP <=> 2-Phospho-4-(cytidine 5'-diphospho)-2-C-methyl-D-erythritol + ADP (R05634, EC 2.7.1.148). Catalysed by 4-diphosphocytidyl-2-C-methyl-D-erythritol kinase: ispE (SAUSA300_0472).
Anthraniloyl-CoA <=> 2-Methylquinolin-4-ol. Anthraniloyl-CoA + 2 Malonyl-CoA <=> 2-Methylquinolin-4-ol + 3 CO2 + 3 CoA (R12049, EC 2.3.1.-). Catalysed by acyl carrier protein: acpP (SAUSA300_1125).
Indoleglycerol phosphate <=> Indole. Indoleglycerol phosphate <=> Indole + D-Glyceraldehyde 3-phosphate (R02340, EC 4.2.1.20). Catalysed by tryptophan synthase alpha chain: trpA; tryptophan synthase beta chain: trpB.
Acetate <=> Acetyl-CoA. ATP + Acetate + CoA <=> AMP + Diphosphate + Acetyl-CoA (R00235, EC 6.2.1.1). Catalysed by acetyl-CoA synthetase: acsA (SAUSA300_1679), SAUSA300_2542.
5,10-Methylenetetrahydrofolate <=> 5-Methyltetrahydrofolate. 5-Methyltetrahydrofolate + NAD+ <=> 5,10-Methylenetetrahydrofolate + NADH + H+ (R07168, EC 1.5.1.54). Catalysed by methionine synthase / methylenetetrahydrofolate reductase (NADH): SAUSA300_0358.
Adenosine <=> Inosine. Adenosine + H2O <=> Inosine + Ammonia (R01560, EC 3.5.4.4). Catalysed by purine-nucleoside/S-methyl-5'-thioadenosine phosphorylase / adenosine deaminase: SAUSA300_1081.
Inosine <=> Hypoxanthine. Inosine + Orthophosphate <=> Hypoxanthine + alpha-D-Ribose 1-phosphate (R01863, EC 2.4.2.1). Catalysed by purine-nucleoside phosphorylase: deoD; purine-nucleoside/S-methyl-5'-thioadenosine phosphorylase / adenosine deaminase: SAUSA300_1081.
Thiamin monophosphate <=> Thiamine. Thiamin monophosphate + H2O <=> Thiamine + Orthophosphate (R02135, EC 3.1.3.1, 3.1.3.100). Catalysed by alkaline phosphatase: phoB; ribosome biogenesis GTPase / thiamine phosphate phosphatase: rsgA (SAUSA300_1114).
Thiamine <=> Thiamin diphosphate. ATP + Thiamine <=> AMP + Thiamin diphosphate (R00619, EC 2.7.6.2). Catalysed by thiamine pyrophosphokinase: SAUSA300_1116.
2-trans,6-trans-Farnesal <=> Farnesoic acid. 2-trans,6-trans-Farnesal + NAD+ + H2O <=> Farnesoic acid + NADH + H+ (R08146, EC 1.2.1.3). Catalysed by aldehyde dehydrogenase (NAD+): SAUSA300_0170, SAUSA300_2076.
L-Threonine <=> 2-Oxobutanoate. L-Threonine <=> 2-Oxobutanoate + Ammonia (R00996, EC 4.3.1.19). Catalysed by threonine dehydratase: ilvA (SAUSA300_1330), ilvA (SAUSA300_2014).
Pimelate <=> Pimeloyl-CoA. ATP + Pimelate + CoA <=> AMP + Diphosphate + Pimeloyl-CoA (R03209, EC 6.2.1.14). Catalysed by 6-carboxyhexanoate--CoA ligase: SAUSA300_2369.
7,8-Dihydroneopterin 3'-triphosphate <=> 6-Pyruvoyltetrahydropterin. 7,8-Dihydroneopterin 3'-triphosphate <=> 6-Pyruvoyltetrahydropterin + Triphosphate (R04286, EC 4.2.3.12). Catalysed by 6-pyruvoyltetrahydropterin/6-carboxytetrahydropterin synthase: SAUSA300_0696.
Ammonia <=> L-Glutamine. ATP + L-Glutamate + Ammonia <=> ADP + Orthophosphate + L-Glutamine (R00253, EC 6.3.1.2). Catalysed by glutamine synthetase: glnA (SAUSA300_1201).
L-Arginine <=> L-Ornithine + Urea. L-Arginine + H2O <=> L-Ornithine + Urea (R00551, EC 3.5.3.1). Catalysed by arginase: rocF (SAUSA300_2114).
O-Phospho-L-homoserine <=> L-Threonine. O-Phospho-L-homoserine + H2O <=> L-Threonine + Orthophosphate (R01466, EC 4.2.3.1). Catalysed by threonine synthase: thrC (SAUSA300_1227).
Ascorbate <=> L-Ascorbate 6-phosphate. Protein N(pi)-phospho-L-histidine + Ascorbate <=> Protein histidine + L-Ascorbate 6-phosphate (R07671, EC 2.7.1.194). Catalysed by ascorbate PTS system EIIA or EIIAB component: SAUSA300_0332; ascorbate PTS system EIIB component: SAUSA300_0331; ascorbate PTS system EIIC component: SAUSA300_0330.
L-Serine <=> Pyruvate. L-Serine <=> Pyruvate + Ammonia (R00220, EC 4.3.1.17, 4.3.1.19). Catalysed by L-serine dehydratase: sdaAA (SAUSA300_2469), sdaAB (SAUSA300_2470); threonine dehydratase: ilvA.
3-Aminopropanal <=> beta-Alanine. 3-Aminopropanal + NAD+ + H2O <=> beta-Alanine + NADH + H+ (R00904, EC 1.2.1.3). Catalysed by aldehyde dehydrogenase (NAD+): SAUSA300_0170, SAUSA300_2076.
8-Amino-7-(carboxyamino)nonanoate <=> Dethiobiotin. 8-Amino-7-(carboxyamino)nonanoate + ATP <=> Dethiobiotin + ADP + Orthophosphate (R12934, EC 6.3.3.3). Catalysed by dethiobiotin synthetase: bioD.
Decaprenol phosphate + UDP-N-acetyl-D-glucosamine <=> GlcNAc-pyrophosphoryldecaprenol. UDP-N-acetyl-D-glucosamine + Decaprenol phosphate <=> UMP + GlcNAc-pyrophosphoryldecaprenol (R12075, EC 2.7.8.35). Catalysed by UDP-GlcNAc:undecaprenyl-phosphate/decaprenyl-phosphate GlcNAc-1-phosphate transferase: SAUSA300_0731.
1D-myo-Inositol 3-phosphate <=> myo-Inositol. 1D-myo-Inositol 3-phosphate + H2O <=> myo-Inositol + Orthophosphate (R01187, EC 3.1.3.25). Catalysed by myo-inositol-1(or 4)-monophosphatase: SAUSA300_1007, SAUSA300_2260.
N4-Acetylaminobutanal <=> 4-Acetamidobutanoate. N4-Acetylaminobutanal + NAD+ + H2O <=> 4-Acetamidobutanoate + NADH + H+ (R05050, EC 1.2.1.3). Catalysed by aldehyde dehydrogenase (NAD+): SAUSA300_0170, SAUSA300_2076.
Sulfite <=> Hydrogen sulfide. Hydrogen sulfide + 3 NADP+ + 3 H2O <=> Sulfite + 3 NADPH + 3 H+ (R00858, EC 1.8.1.2). Catalysed by sulfite reductase (NADPH) flavoprotein alpha-component: SAUSA300_2554.
1-Acyl-sn-glycerol 3-phosphate <=> Phosphatidate. Phosphatidate + CoA <=> 1-Acyl-sn-glycerol 3-phosphate + Acyl-CoA (R02241, EC 2.3.1.51). Catalysed by 1-acyl-sn-glycerol-3-phosphate acyltransferase: SAUSA300_1673.
[Lipoyl-carrier protein E2]-N6-octanoyl-L-lysine <=> Enzyme N6-(dihydrolipoyl)lysine. [Lipoyl-carrier protein E2]-N6-octanoyl-L-lysine + [Fe-S] cluster scaffold protein carrying a [4Fe-4S]2+ cluster + 2 S-Adenosyl-L-methionine + 2 Reduced [2Fe-2S] ferredoxin + 8 H+ <=> Enzyme N6-(dihydrolipoyl)lysine + [Fe-S] cluster scaffold protein + 2 Hydrogen sulfide + 4 Fe2+ + 2 L-Methionine + 2 5'-Deoxyadenosine + 2 Oxidized [2Fe-2S] ferredoxin (R12423, EC 2.8.1.8). Catalysed by lipoyl synthase: lipA.
2,5-Dioxopentanoate <=> 2-Oxoglutarate. 2,5-Dioxopentanoate + NADP+ + H2O <=> 2-Oxoglutarate + NADPH + H+ (R00264, EC 1.2.1.3). Catalysed by aldehyde dehydrogenase (NAD+): SAUSA300_0170, SAUSA300_2076.
3-Phospho-D-glycerate <=> 3-Phosphonooxypyruvate. 3-Phospho-D-glycerate + NAD+ <=> 3-Phosphonooxypyruvate + NADH + H+ (R01513, EC 1.1.1.95). Catalysed by D-3-phosphoglycerate dehydrogenase / 2-oxoglutarate reductase: serA (SAUSA300_1670).
4-Aminobutanoate <=> Succinate semialdehyde. 4-Aminobutanoate + 2-Oxoglutarate <=> Succinate semialdehyde + L-Glutamate (R01648, EC 2.6.1.19). Catalysed by 4-aminobutyrate aminotransferase: SAUSA300_2539.
Phosphatidate <=> CDP-diacylglycerol. CTP + Phosphatidate <=> Diphosphate + CDP-diacylglycerol (R01799, EC 2.7.7.41). Catalysed by phosphatidate cytidylyltransferase: cdsA (SAUSA300_1154).
L-Arogenate <=> L-Phenylalanine. L-Arogenate <=> L-Phenylalanine + H2O + CO2 (R00691, EC 4.2.1.51). Catalysed by prephenate dehydratase: pheA.
L-Glutamate 5-semialdehyde <=> L-Glutamate. L-Glutamate 5-semialdehyde + NADP+ + H2O <=> L-Glutamate + NADPH + H+ (R13148, EC 1.2.1.88). Catalysed by 1-pyrroline-5-carboxylate dehydrogenase: SAUSA300_2491.
Nitrate <=> Nitrite. Nitrate + Hydroquinone <=> Nitrite + Quinone + H2O (R09497, EC 1.7.5.1). Catalysed by nitrate reductase / nitrite oxidoreductase, alpha subunit: SAUSA300_2343; nitrate reductase / nitrite oxidoreductase, beta subunit: narH; nitrate reductase gamma subunit: narI.
D-Glucose 1-phosphate <=> D-Glucose 6-phosphate (R08639, EC 5.4.2.2). Catalysed by phosphoglucomutase: SAUSA300_2433.
Hexadecanoic acid <=> Palmitoyl-CoA. ATP + Hexadecanoic acid + CoA <=> AMP + Palmitoyl-CoA + Diphosphate (R01280, EC 6.2.1.3). Catalysed by long-chain-fatty-acid---CoA ligase: fadE (SAUSA300_0228).
D-Ribose 5-phosphate <=> 5-Phospho-alpha-D-ribose 1-diphosphate. ATP + D-Ribose 5-phosphate <=> AMP + 5-Phospho-alpha-D-ribose 1-diphosphate (R01049, EC 2.7.6.1). Catalysed by ribose-phosphate pyrophosphokinase: prs (SAUSA300_0478).
D-Ribose 5-phosphate + D-Glyceraldehyde 3-phosphate + L-Glutamine <=> Pyridoxal phosphate. D-Ribose 5-phosphate + D-Glyceraldehyde 3-phosphate + L-Glutamine <=> Pyridoxal phosphate + L-Glutamate + 3 H2O + Orthophosphate (R10089, EC 4.3.3.6). Catalysed by pyridoxal 5'-phosphate synthase pdxS subunit: SAUSA300_0504; pyridoxal 5'-phosphate synthase pdxT subunit: SAUSA300_0505.
2-Oxoadipate <=> Glutaryl-CoA. 2-Oxoadipate + CoA + NAD+ <=> Glutaryl-CoA + CO2 + NADH + H+ (R01933, EC 1.2.1.-). Catalysed by dihydrolipoyl dehydrogenase: lpdA; 2-oxoglutarate dehydrogenase E2 component (dihydrolipoamide succinyltransferase): sucB.
Malonyl-[acyl-carrier protein] + Hexadecanoyl-[acp] <=> 3-Oxostearoyl-[acp]. Hexadecanoyl-[acp] + Malonyl-[acyl-carrier protein] <=> 3-Oxostearoyl-[acp] + Acyl-carrier protein + CO2 (R07762, EC 2.3.1.179). Catalysed by 3-oxoacyl-[acyl-carrier-protein] synthase II: fabF.
3-Oxostearoyl-[acp] <=> (3R)-3-Hydroxyoctadecanoyl-[acyl-carrier protein]. 3-Oxostearoyl-[acp] + NADPH + H+ <=> (3R)-3-Hydroxyoctadecanoyl-[acyl-carrier protein] + NADP+ (R07763, EC 1.1.1.100). Catalysed by 3-oxoacyl-[acyl-carrier protein] reductase: fabG, SAUSA300_1173.
(3R)-3-Hydroxyoctadecanoyl-[acyl-carrier protein] <=> (2E)-Octadecenoyl-[acp]. (3R)-3-Hydroxyoctadecanoyl-[acyl-carrier protein] <=> (2E)-Octadecenoyl-[acp] + H2O (R07764, EC 2.3.1.-, 4.2.1.-). Catalysed by 3-hydroxyacyl-[acyl-carrier-protein] dehydratase: fabZ.
(2E)-Octadecenoyl-[acp] <=> Octadecanoyl-[acyl-carrier protein]. (2E)-Octadecenoyl-[acp] + NADH + H+ <=> Octadecanoyl-[acyl-carrier protein] + NAD+ (R07765, EC 1.3.1.9). Catalysed by enoyl-[acyl-carrier protein] reductase I: SAUSA300_0912.
Octanoic acid <=> [Lipoyl-carrier protein E2]-N6-octanoyl-L-lysine. ATP + Octanoic acid + Lipoyl-carrier protein E2 <=> [Lipoyl-carrier protein E2]-N6-octanoyl-L-lysine + AMP + Diphosphate (R12429, EC 6.3.1.20). Catalysed by lipoate---protein ligase: SAUSA300_0328, SAUSA300_0930.
Retinol <=> Retinal. Retinol + NAD+ <=> Retinal + NADH + H+ (R02124, EC 1.1.1.1). Catalysed by alcohol dehydrogenase: SAUSA300_0055; alcohol dehydrogenase, propanol-preferring: adh (SAUSA300_0594).
CoA <=> Acyl-carrier protein. CoA + Apo-[acyl-carrier protein] <=> Adenosine 3',5'-bisphosphate + Acyl-carrier protein (R01625, EC 2.7.8.7). Catalysed by holo-[acyl-carrier protein] synthase: acpS (SAUSA300_2028).
3-Oxopropanoate <=> beta-Alanine. beta-Alanine + 2-Oxoglutarate <=> 3-Oxopropanoate + L-Glutamate (R00908, EC 2.6.1.19). Catalysed by 4-aminobutyrate aminotransferase: SAUSA300_2539.
Propanoyl-CoA <=> Propanoyl phosphate. Propanoyl-CoA + Orthophosphate <=> Propanoyl phosphate + CoA (R00921, EC 2.3.1.8). Catalysed by phosphate acetyltransferase: pta.
Propanoyl-CoA <=> 2-Methylacetoacetyl-CoA. Propanoyl-CoA + Acetyl-CoA <=> CoA + 2-Methylacetoacetyl-CoA (R00927, EC 2.3.1.16). Catalysed by acetyl-CoA acyltransferase: SAUSA300_0225.
Propanoyl-CoA <=> Enzyme N6-(S-propyldihydrolipoyl)lysine. Propanoyl-CoA + Enzyme N6-(dihydrolipoyl)lysine <=> CoA + Enzyme N6-(S-propyldihydrolipoyl)lysine (R10998, EC 2.3.1.168). Catalysed by 2-oxoisovalerate dehydrogenase E2 component (dihydrolipoyl transacylase): SAUSA300_1464.
L-Glutamate <=> L-Glutamine. L-Glutamine + H2O <=> L-Glutamate + Ammonia (R00256, EC 3.5.1.2, 6.3.5.5). Catalysed by carbamoyl-phosphate synthase large subunit: carB; carbamoyl-phosphate synthase small subunit: carA; phosphoribosylformylglycinamidine synthase subunit PurQ / glutaminase: purQ.
2-Oxoglutaramate <=> 2-Oxoglutarate. 2-Oxoglutaramate + H2O <=> 2-Oxoglutarate + Ammonia (R00269, EC 3.5.1.3). Catalysed by omega-amidase: SAUSA300_1987.
L-Glutamate <=> D-Glutamate (R00260, EC 5.1.1.3). Catalysed by glutamate racemase: murI (SAUSA300_1049).
2-Oxoglutarate <=> L-Glutamate. 2 L-Glutamate + NADP+ <=> L-Glutamine + 2-Oxoglutarate + NADPH + H+ (R00114, EC 1.4.1.13). Catalysed by glutamate synthase (NADPH) large chain: gltB; glutamate synthase (NADPH) small chain: gltD.
L-Glutamate <=> (S)-1-Pyrroline-5-carboxylate. (S)-1-Pyrroline-5-carboxylate + NAD+ + 2 H2O <=> L-Glutamate + NADH + H+ (R00707, EC 1.2.1.88). Catalysed by 1-pyrroline-5-carboxylate dehydrogenase: SAUSA300_2491.
2-Oxoglutarate <=> L-Glutamate. L-Glutamate + NAD+ + H2O <=> 2-Oxoglutarate + Ammonia + NADH + H+ (R00243, EC 1.4.1.2). Catalysed by glutamate dehydrogenase: gudB (SAUSA300_0861).
L-erythro-4-Hydroxyglutamate <=> L-1-Pyrroline-3-hydroxy-5-carboxylate. L-1-Pyrroline-3-hydroxy-5-carboxylate + NAD+ + 2 H2O <=> L-erythro-4-Hydroxyglutamate + NADH + H+ (R04444, EC 1.2.1.88). Catalysed by 1-pyrroline-5-carboxylate dehydrogenase: SAUSA300_2491.
L-erythro-4-Hydroxyglutamate <=> L-1-Pyrroline-3-hydroxy-5-carboxylate. L-1-Pyrroline-3-hydroxy-5-carboxylate + NADP+ + 2 H2O <=> L-erythro-4-Hydroxyglutamate + NADPH + H+ (R04445, EC 1.2.1.88). Catalysed by 1-pyrroline-5-carboxylate dehydrogenase: SAUSA300_2491.
L-erythro-4-Hydroxyglutamate <=> L-4-Hydroxyglutamate semialdehyde. L-erythro-4-Hydroxyglutamate + NADH + H+ <=> L-4-Hydroxyglutamate semialdehyde + NAD+ + H2O (R05051, EC 1.2.1.88). Catalysed by 1-pyrroline-5-carboxylate dehydrogenase: SAUSA300_2491.
(4R)-4-Hydroxy-2-oxoglutarate <=> L-erythro-4-Hydroxyglutamate. D-Aspartate + (4R)-4-Hydroxy-2-oxoglutarate <=> Oxaloacetate + L-erythro-4-Hydroxyglutamate (R05053, EC 2.6.1.21). Catalysed by D-alanine transaminase: dat (SAUSA300_1696).
Pyridoxine <=> Pyridoxine phosphate. ATP + Pyridoxine <=> ADP + Pyridoxine phosphate (R01909, EC 2.7.1.35). Catalysed by pyridoxine kinase: thiD (SAUSA300_0562).
Glycine <=> L-2-Amino-3-oxobutanoic acid. Acetyl-CoA + Glycine <=> CoA + L-2-Amino-3-oxobutanoic acid (R00371, EC 2.3.1.29). Catalysed by glycine C-acetyltransferase: SAUSA300_0535.
Glycine <=> L-Threonine. L-Threonine <=> Glycine + Acetaldehyde (R00751, EC 4.1.2.48). Catalysed by threonine aldolase: SAUSA300_1214.
Ammonia <=> Carbamoyl phosphate. ATP + Ammonia + HCO3- <=> ADP + Carbamoyl phosphate + H2O (R00150, EC 2.7.2.2). Catalysed by carbamate kinase: arcC (SAUSA300_0061), arcC (SAUSA300_1063), arcC (SAUSA300_2567).
Acetate <=> Acetyl adenylate. ATP + Acetate <=> Diphosphate + Acetyl adenylate (R00316, EC 6.2.1.1). Catalysed by acetyl-CoA synthetase: acsA, SAUSA300_2542.
Acetyl adenylate <=> Acetyl-CoA. Acetyl adenylate + CoA <=> AMP + Acetyl-CoA (R00236, EC 6.2.1.1). Catalysed by acetyl-CoA synthetase: acsA, SAUSA300_2542.
Acetaldehyde <=> Acetate. Acetaldehyde + NAD+ + H2O <=> Acetate + NADH + H+ (R00710, EC 1.2.1.3). Catalysed by aldehyde dehydrogenase (NAD+): SAUSA300_0170, SAUSA300_2076.
(S)-Lactate <=> Lactoyl-CoA. Lactoyl-CoA + Propanoate <=> (S)-Lactate + Propanoyl-CoA (R01449, EC 2.8.3.1). Catalysed by propionate CoA-transferase: SAUSA300_0229.
(R)-Lactate <=> Methylglyoxal. (R)-Lactate <=> Methylglyoxal + H2O (R09796, EC 4.2.1.130). Catalysed by D-lactate dehydratase / protein deglycase: SAUSA300_0536.
Pyruvate <=> Acetyl phosphate. Pyruvate + Orthophosphate + Oxygen <=> Acetyl phosphate + Hydrogen peroxide + CO2 (R00207, EC 1.2.3.3). Catalysed by pyruvate oxidase: cidC (SAUSA300_2477).
Acetyl phosphate <=> Acetate. Acetyl phosphate + H2O <=> Acetate + Orthophosphate (R00317, EC 3.6.1.7). Catalysed by acylphosphatase: SAUSA300_1297.
Pyruvate <=> Acetyl-CoA. Acetyl-CoA + Formate <=> CoA + Pyruvate (R00212, EC 2.3.1.54). Catalysed by formate C-acetyltransferase: pflB (SAUSA300_0220).
Pyruvate <=> (S)-Lactate. (S)-Lactate + NAD+ <=> Pyruvate + NADH + H+ (R00703, EC 1.1.1.27). Catalysed by L-lactate dehydrogenase: SAUSA300_0235, SAUSA300_2537.
Pyruvate <=> (R)-Lactate. (R)-Lactate + NAD+ <=> Pyruvate + NADH + H+ (R00704, EC 1.1.1.28). Catalysed by D-lactate dehydrogenase: ddh (SAUSA300_2463), SAUSA300_2496.
Pyruvate <=> L-Cysteine. L-Cysteine + H2O <=> Hydrogen sulfide + Pyruvate + Ammonia (R00782, EC 4.4.1.1, 4.4.1.13). Catalysed by cysteine-S-conjugate beta-lyase: SAUSA300_0359; cystathionine gamma-lyase / homocysteine desulfhydrase: metB.
L-Cystine <=> Thiocysteine. L-Cystine + H2O <=> Pyruvate + Ammonia + Thiocysteine (R02408, EC 4.4.1.1, 4.4.1.13). Catalysed by cysteine-S-conjugate beta-lyase: SAUSA300_0359; cystathionine gamma-lyase / homocysteine desulfhydrase: metB.
Pyruvate <=> D-Alanine. D-Alanine + 2-Oxoglutarate <=> Pyruvate + D-Glutamate (R01148, EC 2.6.1.21). Catalysed by D-alanine transaminase: dat.
D-Alanine <=> D-Alanyl-D-alanine. ATP + 2 D-Alanine <=> ADP + Orthophosphate + D-Alanyl-D-alanine (R01150, EC 6.3.2.4). Catalysed by D-alanine-D-alanine ligase: ddl (SAUSA300_2039).
D-Alanine <=> O-D-Alanyl-poly(ribitol phosphate). ATP + D-Alanine + Poly(ribitol phosphate) <=> AMP + Diphosphate + O-D-Alanyl-poly(ribitol phosphate) (R02718, EC 6.1.1.13). Catalysed by D-alanine--poly(phosphoribitol) ligase subunit 1: dltA (SAUSA300_0835); D-alanine--poly(phosphoribitol) ligase subunit 2: dltC (SAUSA300_0837).
Pyruvate <=> D-Alanine. D-Amino acid + Pyruvate <=> 2-Oxo acid + D-Alanine (R01344, EC 2.6.1.21). Catalysed by D-alanine transaminase: dat.
L-Cysteine + [Enzyme]-cysteine <=> [Enzyme]-S-sulfanylcysteine. [Enzyme]-cysteine + L-Cysteine <=> [Enzyme]-S-sulfanylcysteine + L-Alanine (R07460, EC 2.8.1.7). Catalysed by cysteine desulfurase: SAUSA300_1579, SAUSA300_1662.
Phosphoenolpyruvate <=> Pyruvate. Nucleoside triphosphate + Pyruvate <=> NDP + Phosphoenolpyruvate (R02320, EC 2.7.1.40). Catalysed by pyruvate kinase: pyk.
Glyoxylate <=> Glycolate. Glycolate + NAD+ <=> Glyoxylate + NADH + H+ (R00717, EC 1.1.1.26). Catalysed by glyoxylate reductase: SAUSA300_0834.
2-Oxoglutarate <=> Succinyl-CoA. 2-Oxoglutarate + CoA + NAD+ <=> Succinyl-CoA + CO2 + NADH + H+ (R08549, EC 1.2.1.105). Catalysed by 2-oxoglutarate dehydrogenase E1 component: sucA; dihydrolipoyl dehydrogenase: lpdA; 2-oxoglutarate dehydrogenase E2 component (dihydrolipoamide succinyltransferase): sucB.
D-Glutamate <=> D-Glutamine. D-Glutamine + H2O <=> D-Glutamate + Ammonia (R01579, EC 3.5.1.2). Catalysed by phosphoribosylformylglycinamidine synthase subunit PurQ / glutaminase: purQ.
